One subsystem of AGORA 1.03 Porphyromonas endodontalis ATCC 35406, a genome-scale metabolic model of Porphyromonas endodontalis ATCC 35406: 103 reactions and 7 genes.

- H+ + NADH + trans-Dec-2-enoyl-[acyl-carrier protein] -> Decanoyl-ACP (n-C10:0ACP) + NAD+ in the cytosol. enoyl-[acyl-carrier-protein] reductase (NADH) (n-C10:0) (EC 2.3.1.-), no gene assigned.
- Decanoyl-ACP (n-C10:0ACP) + H+ + Malonyl-[acyl-carrier protein] -> 3-Oxododecanoyl-[acyl-carrier protein] + acyl carrier protein + CO2 in the cytosol. 3-oxoacyl-[acyl-carrier-protein] synthase (n-C12:0) (EC 2.3.1.86), encoded by g.2242.peg.203 and g.2242.peg.1064.
- 3-Oxododecanoyl-[acyl-carrier protein] + H+ + NADPH <-> (R)-3-Hydroxydodecanoyl-[acyl-carrier protein] + NADP+ in the cytosol. 3-oxoacyl-[acyl-carrier-protein] reductase (n-C12:0) (EC 1.1.1.100, 2.3.1.-, 2.3.1.85), encoded by g.2242.peg.1529.
- acyl carrier protein + ATP + octadecanoate (n-C18:0) -> AMP + Octadecanoyl-ACP (n-C18:0ACP) + Diphosphate in the cytosol. acyl-[acyl-carrier-protein] synthetase  (n-C18:0) (EC 6.2.1.20), no gene assigned.
- acyl carrier protein + ATP + laurate -> AMP + Dodecanoyl-ACP (n-C12:0ACP) + Diphosphate in the cytosol. acyl-[acyl-carrier-protein] synthetase  (n-C12:0) (EC 6.2.1.), no gene assigned.
- Dodecanoyl-ACP (n-C12:0ACP) + H+ + Malonyl-[acyl-carrier protein] -> 3-Oxotetradecanoyl-[acyl-carrier protein] + acyl carrier protein + CO2 in the cytosol. 3-oxoacyl-[acyl-carrier-protein] synthase (n-C14:0) (EC 2.3.1.86), encoded by g.2242.peg.1064 and g.2242.peg.203.
- 3-Oxotetradecanoyl-[acyl-carrier protein] + H+ + NADPH <-> (R)-3-Hydroxytetradecanoyl-[acyl-carrier protein] + NADP+ in the cytosol. 3-oxoacyl-[acyl-carrier-protein] reductase (n-C14:0) (EC 1.1.1.100, 2.3.1.-, 2.3.1.85), encoded by g.2242.peg.1529.
- acyl carrier protein + CO2 + H2O + Myristoyl-ACP (n-C14:0ACP) + 2 NADP+ -> Dodecanoyl-ACP (n-C12:0ACP) + 3 H+ + Malonyl-[acyl-carrier protein] + 2 NADPH in the cytosol. Fatty-acyl-ACP synthase (n-C14:0ACP), reversed, encoded by unknown gene.
- H+ + Malonyl-[acyl-carrier protein] + Octanoyl-ACP (n-C8:0ACP) -> 3-Oxodecanoyl-[acyl-carrier protein] + acyl carrier protein + CO2 in the cytosol. 3-oxoacyl-[acyl-carrier-protein] synthase (n-C10:0) (EC 2.3.1.86), encoded by g.2242.peg.203 and g.2242.peg.1064.
- 3-Oxodecanoyl-[acyl-carrier protein] + H+ + NADPH <-> (R)-3-Hydroxydecanoyl-[acyl-carrier protein] + NADP+ in the cytosol. 3-oxoacyl-[acyl-carrier-protein] reductase (n-C10:0) (EC 1.1.1.100, 2.3.1.-, 2.3.1.85), encoded by g.2242.peg.1529.
- 10-methyl-undecanoyl-ACP + H+ + Malonyl-[acyl-carrier protein] -> 12-methyl-3-oxo-tridecanoyl-ACP + acyl carrier protein + CO2 in the cytosol. 10-methyl-undecanoyl-ACPmalonyl-[acyl-carrier-protein] C-acyltransferase (decarboxylating), encoded by g.2242.peg.203 and g.2242.peg.1064.
- 12-methyl-3-oxo-tridecanoyl-ACP + H+ + NADPH <-> 12-methyl-3-hydroxy-tridecanoyl-ACP + NADP+ in the cytosol. 12-methyl-3-oxo-tridecanoyl-ACPNADP+ oxidoreductase, encoded by g.2242.peg.1529.
- 10-methyl-dodecanoyl-ACP + H+ + Malonyl-[acyl-carrier protein] -> 12-methyl-3-oxo-tetra-decanoyl-ACP + acyl carrier protein + CO2 in the cytosol. 10-methyl-dodecanoyl-ACPmalonyl-[acyl-carrier-protein] C-acyltransferase (decarboxylating), encoded by g.2242.peg.203 and g.2242.peg.1064.
- 12-methyl-3-oxo-tetra-decanoyl-ACP + H+ + NADPH <-> 12-methyl-3-hydroxy-tetra-decanoyl-ACP + NADP+ in the cytosol. 12-methyl-3-oxo-tetra-decanoyl-ACPNADP+ oxidoreductase, encoded by g.2242.peg.1529.
- 12-methyl-3-hydroxy-tetra-decanoyl-ACP -> 12-methyl-trans-tetra-dec-2-enoyl-ACP + H2O in the cytosol. 12-methyl-3-hydroxy-tetra-decanoyl-ACP hydro-lyase, encoded by unknown gene.
- 12-methyl-trans-tetra-dec-2-enoyl-ACP + H+ + NADH -> 12-methyl-tetra-decanoyl-ACP + NAD+ in the cytosol. 12-methyl-trans-tetra-dec-2-enoyl-ACPNAD+ oxidoreductase (A-specific), encoded by unknown gene.
- 12-methyl-tetra-decanoyl-ACP + H+ + Malonyl-[acyl-carrier protein] -> 14-methyl-3-oxo-hexa-decanoyl-ACP + acyl carrier protein + CO2 in the cytosol. 12-methyl-tetra-decanoyl-ACPmalonyl-[acyl-carrier-protein] C-acyltransferase (decarboxylating), encoded by g.2242.peg.203 and g.2242.peg.1064.
- 14-methyl-3-oxo-hexa-decanoyl-ACP + H+ + NADPH <-> 14-methyl-3-hydroxy-hexa-decanoyl-ACP + NADP+ in the cytosol. 14-methyl-3-oxo-hexa-decanoyl-ACPNADP+ oxidoreductase, encoded by g.2242.peg.1529.
- 14-methyl-3-hydroxy-hexa-decanoyl-ACP -> 14-methyl-trans-hexa-dec-2-enoyl-ACP + H2O in the cytosol. 14-methyl-3-hydroxy-hexa-decanoyl-ACP hydro-lyase, encoded by unknown gene.
- 14-methyl-trans-hexa-dec-2-enoyl-ACP + H+ + NADPH -> 14-methyl-hexa-decanoyl-ACP + NADP+ in the cytosol. 14mtpalm2eACP[c][e]:nad[c]P+ oxidoreductase (A-specific), encoded by unknown gene.
- 11-methyl-dodecanoyl-ACP + H+ + Malonyl-[acyl-carrier protein] -> 13-methyl-3-oxo-tetra-decanoyl-ACP + acyl carrier protein + CO2 in the cytosol. 11-methyl-dodecanoyl-ACPmalonyl-[acyl-carrier-protein] C-acyltransferase (decarboxylating), encoded by g.2242.peg.1064 and g.2242.peg.203.
- 13-methyl-3-oxo-tetra-decanoyl-ACP + H+ + NADPH <-> 13-methyl-3-hydroxy-tetra-decanoyl-ACP + NADP+ in the cytosol. 13-methyl-3-oxo-tetra-decanoyl-ACPNADP+ oxidoreductase, encoded by g.2242.peg.1529.
- 13-methyl-3-hydroxy-tetra-decanoyl-ACP -> 13-methyl-trans-tetra-dec-2-enoyl-ACP + H2O in the cytosol. 13-methyl-3-hydroxy-tetra-decanoyl-ACP hydro-lyase, encoded by unknown gene.
- 13-methyl-trans-tetra-dec-2-enoyl-ACP + H+ + NADH -> 13-methyl-tetra-decanoyl-ACP + NAD+ in the cytosol. 13-methyl-trans-tetra-dec-2-enoyl-ACPNAD+ oxidoreductase (A-specific), encoded by unknown gene.
- 13-methyl-tetra-decanoyl-ACP + H+ + Malonyl-[acyl-carrier protein] -> 15-methyl-3-oxo-hexa-decanoyl-ACP + acyl carrier protein + CO2 in the cytosol. 13-methyl-tetra-decanoyl-ACPmalonyl-[acyl-carrier-protein] C-acyltransferase (decarboxylating), encoded by g.2242.peg.203 and g.2242.peg.1064.
- 15-methyl-3-oxo-hexa-decanoyl-ACP + H+ + NADPH <-> 15-methyl-3-hydroxy-hexa-decanoyl-ACP + NADP+ in the cytosol. 15-methyl-3-oxo-hexa-decanoyl-ACPNADP+ oxidoreductase, encoded by g.2242.peg.1529.
- 15-methyl-3-hydroxy-hexa-decanoyl-ACP -> 15-methyl-trans-hexa-dec-2-enoyl-ACP + H2O in the cytosol. 15-methyl-3-hydroxy-hexa-decanoyl-ACP hydro-lyase, encoded by unknown gene.
- 15-methyl-trans-hexa-dec-2-enoyl-ACP + H+ + NADPH -> 15-methyl-hexa-decanoyl-ACP + NADP+ in the cytosol. 15mtpalm2eACP[c][e]:nad[c]P+ oxidoreductase (A-specific), encoded by unknown gene.
- 12-methyl-tridecanoyl-ACP + H+ + Malonyl-[acyl-carrier protein] -> 14-methyl-3-oxo-pentadecanoyl-ACP + acyl carrier protein + CO2 in the cytosol. 12-methyl-tridecanoyl-ACPmalonyl-[acyl-carrier-protein] C-acyltransferase (decarboxylating), encoded by g.2242.peg.1064 and g.2242.peg.203.
- 14-methyl-3-oxo-pentadecanoyl-ACP + H+ + NADPH <-> 14-methyl-3-hydroxy-pentadecanoyl-ACP + NADP+ in the cytosol. 14-methyl-3-oxo-pentadecanoyl-ACPNADP+ oxidoreductase, encoded by g.2242.peg.1529.
- H+ + Malonyl-[acyl-carrier protein] + Myristoyl-ACP (n-C14:0ACP) -> 3-Oxohexadecanoyl-[acyl-carrier protein] + acyl carrier protein + CO2 in the cytosol. 3-oxoacyl-[acyl-carrier-protein] synthase (n-C16:0) (EC 2.3.1.86), encoded by g.2242.peg.203 and g.2242.peg.1064.
- 3-Oxohexadecanoyl-[acyl-carrier protein] + H+ + NADPH <-> R-3-hydroxypalmitoyl-[acyl-carrier protein] + NADP+ in the cytosol. 3-oxoacyl-[acyl-carrier-protein] reductase (n-C16:0) (EC 1.1.1.100, 2.3.1.-, 2.3.1.85), encoded by g.2242.peg.1529.
- H+ + Malonyl-[acyl-carrier protein] + Palmitoyl-ACP (n-C16:0ACP) -> 3-Oxooctadecanoyl-[acyl-carrier protein] + acyl carrier protein + CO2 in the cytosol. 3-oxoacyl-[acyl-carrier-protein] synthase (n-C18:0) (EC 2.3.1.41), encoded by g.2242.peg.203 and g.2242.peg.1064.
- 3-Oxooctadecanoyl-[acyl-carrier protein] + H+ + NADPH <-> (R)-3-Hydroxyoctadecanoyl-[acyl-carrier protein] + NADP+ in the cytosol. 3-oxoacyl-[acyl-carrier-protein] reductase (n-C18:0) (EC 1.1.1.100), encoded by g.2242.peg.1529.
- 2-methylpropionyl-ACP,isobutyryl-ACP + H+ + Malonyl-[acyl-carrier protein] -> 4-methyl-3-oxo-pentanoyl-ACP + acyl carrier protein + CO2 in the cytosol. 2-methylpropionyl-ACPmalonyl-[acyl-carrier-protein] C-acyltransferase (decarboxylating), encoded by g.2242.peg.203 and g.2242.peg.1064.
- 4-methyl-3-oxo-pentanoyl-ACP + H+ + NADPH <-> 4-methyl-3-hydroxy-pentanoyl-ACP + NADP+ in the cytosol. 4-methyl-3-oxo-pentanoyl-ACPNADP+ oxidoreductase, encoded by g.2242.peg.1529.
- 3-methylbutanoyl-ACP,isovaleryl-ACP + H+ + Malonyl-[acyl-carrier protein] -> 5-methyl-3-oxo-hexanoyl-ACP + acyl carrier protein + CO2 in the cytosol. 3-methylbutanoyl-ACPmalonyl-[acyl-carrier-protein] C-acyltransferase (decarboxylating), encoded by g.2242.peg.1064 and g.2242.peg.203.
- 5-methyl-3-oxo-hexanoyl-ACP + H+ + NADPH <-> 5-methyl-3-hydroxy-hexanoyl-ACP + NADP+ in the cytosol. 5-methyl-3-oxo-hexanoyl-ACPNADP+ oxidoreductase, encoded by g.2242.peg.1529.
- 5-methyl-3-hydroxy-hexanoyl-ACP -> 5-methyl-trans-hex-2-enoyl-ACP + H2O in the cytosol. 5-methyl-3-hydroxy-hexanoyl-ACP hydro-lyase, encoded by unknown gene.
- 5-methyl-trans-hex-2-enoyl-ACP + H+ + NADPH -> 5-methyl-hexanoyl-ACP + NADP+ in the cytosol. 5mthex2eACP[c][e]:nad[c]P+ oxidoreductase (A-specific), encoded by unknown gene.
- 5-methyl-hexanoyl-ACP + H+ + Malonyl-[acyl-carrier protein] -> 7-methyl-3-oxo-octanoyl-ACP + acyl carrier protein + CO2 in the cytosol. 5-methyl-hexanoyl-ACPmalonyl-[acyl-carrier-protein] C-acyltransferase (decarboxylating), encoded by g.2242.peg.203 and g.2242.peg.1064.
- 7-methyl-3-oxo-octanoyl-ACP + H+ + NADPH <-> 7-methyl-3-hydroxy-octanoyl-ACP + NADP+ in the cytosol. 7-methyl-3-oxo-octanoyl-ACPNADP+ oxidoreductase, encoded by g.2242.peg.1529.
- 7-methyl-3-hydroxy-octanoyl-ACP -> 7-methyl-trans-oct-2-enoyl-ACP + H2O in the cytosol. 7-methyl-3-hydroxy-octanoyl-ACP hydro-lyase, encoded by unknown gene.
- 7-methyl-trans-oct-2-enoyl-ACP + H+ + NADPH -> 7-methyl-octanoyl-ACP + NADP+ in the cytosol. 7mtoct2eACP[c][e]:nad[c]P+ oxidoreductase (A-specific), encoded by unknown gene.
- 7-methyl-octanoyl-ACP + H+ + Malonyl-[acyl-carrier protein] -> 9-methyl-3-oxo-decanoyl-ACP + acyl carrier protein + CO2 in the cytosol. 7-methyl-octanoyl-ACPmalonyl-[acyl-carrier-protein] C-acyltransferase (decarboxylating), encoded by g.2242.peg.1064 and g.2242.peg.203.
- 9-methyl-3-oxo-decanoyl-ACP + H+ + NADPH <-> 9-methyl-3-hydroxy-decanoyl-ACP + NADP+ in the cytosol. 9-methyl-3-oxo-decanoyl-ACPNADP+ oxidoreductase, encoded by g.2242.peg.1529.
- 9-methyl-3-hydroxy-decanoyl-ACP -> 9-methyl-trans-dec-2-enoyl-ACP + H2O in the cytosol. 9-methyl-3-hydroxy-decanoyl-ACP hydro-lyase, encoded by unknown gene.
- 9-methyl-trans-dec-2-enoyl-ACP + H+ + NADH -> 9-methyl-decanoyl-ACP + NAD+ in the cytosol. 9-methyl-trans-dec-2-enoyl-ACPNAD+ oxidoreductase (A-specific), encoded by unknown gene.
- 9-methyl-decanoyl-ACP + H+ + Malonyl-[acyl-carrier protein] -> 11-methyl-3-oxo-dodecanoyl-ACP + acyl carrier protein + CO2 in the cytosol. 9-methyl-decanoyl-ACPmalonyl-[acyl-carrier-protein] C-acyltransferase (decarboxylating), encoded by g.2242.peg.1064 and g.2242.peg.203.
- 11-methyl-3-oxo-dodecanoyl-ACP + H+ + NADPH <-> 11-methyl-3-hydroxy-dodecanoyl-ACP + NADP+ in the cytosol. 11-methyl-3-oxo-dodecanoyl-ACPNADP+ oxidoreductase, encoded by g.2242.peg.1529.
- 11-methyl-3-hydroxy-dodecanoyl-ACP -> 11-methyl-trans-dodec-2-enoyl-ACP + H2O in the cytosol. 11-methyl-3-hydroxy-dodecanoyl-ACP hydro-lyase, encoded by unknown gene.
- 11-methyl-trans-dodec-2-enoyl-ACP + H+ + NADH -> 11-methyl-dodecanoyl-ACP + NAD+ in the cytosol. 11-methyl-trans-dodec-2-enoyl-ACPNAD+ oxidoreductase (A-specific), encoded by unknown gene.
- 2-methylbutanoyl-ACP,2-methylbutyryl-ACP + H+ + Malonyl-[acyl-carrier protein] -> 4-methyl-3-oxo-hexanoyl-ACP + acyl carrier protein + CO2 in the cytosol. 4-methyl-3-oxo-hexanoyl-ACPmalonyl-[acyl-carrier-protein] C-acyltransferase (decarboxylating), encoded by g.2242.peg.1064 and g.2242.peg.203.
- 4-methyl-3-oxo-hexanoyl-ACP + H+ + NADPH <-> 4-methyl-3-hydroxy-hexanoyl-ACP + NADP+ in the cytosol. 4-methyl-3-oxo-hexanoyl-ACPNADP+ oxidoreductase, encoded by g.2242.peg.1529.
- 4-methyl-3-hydroxy-hexanoyl-ACP -> 4-methyl-trans-hex-2-enoyl-ACP + H2O in the cytosol. 4-methyl-3-hydroxy-hexanoyl-ACP hydro-lyase, encoded by unknown gene.
- 4-methyl-trans-hex-2-enoyl-ACP + H+ + NADPH -> 4-methyl-hexanoyl-ACP + NADP+ in the cytosol. 4mthex2eACP[c][e]:nad[c]P+ oxidoreductase (A-specific), encoded by unknown gene.
- 4-methyl-hexanoyl-ACP + H+ + Malonyl-[acyl-carrier protein] -> 6-methyl-3-oxo-octanoyl-ACP + acyl carrier protein + CO2 in the cytosol. 4-methyl-hexanoyl-ACPmalonyl-[acyl-carrier-protein] C-acyltransferase (decarboxylating), encoded by g.2242.peg.1064 and g.2242.peg.203.
- 6-methyl-3-oxo-octanoyl-ACP + H+ + NADPH <-> 6-methyl-3-hydroxy-octanoyl-ACP + NADP+ in the cytosol. 6-methyl-3-oxo-octanoyl-ACPNADP+ oxidoreductase, encoded by g.2242.peg.1529.
- 6-methyl-3-hydroxy-octanoyl-ACP -> 6-methyl-trans-oct-2-enoyl-ACP + H2O in the cytosol. 6-methyl-3-hydroxy-octanoyl-ACP hydro-lyase, encoded by unknown gene.
- 6-methyl-trans-oct-2-enoyl-ACP + H+ + NADH -> 6-methyl-octanoyl-ACP + NAD+ in the cytosol. 6-methyl-trans-oct-2-enoyl-ACPNAD+ oxidoreductase (A-specific), encoded by unknown gene.
- 6-methyl-octanoyl-ACP + H+ + Malonyl-[acyl-carrier protein] -> 8-methyl-3-oxo-decanoyl-ACP + acyl carrier protein + CO2 in the cytosol. 6-methyl-octanoyl-ACPmalonyl-[acyl-carrier-protein] C-acyltransferase (decarboxylating), encoded by g.2242.peg.203 and g.2242.peg.1064.
- 8-methyl-3-oxo-decanoyl-ACP + H+ + NADPH <-> 8-methyl-3-hydroxy-decanoyl-ACP + NADP+ in the cytosol. 8-methyl-3-oxo-decanoyl-ACPNADP+ oxidoreductase, encoded by g.2242.peg.1529.
- 8-methyl-3-hydroxy-decanoyl-ACP -> 8-methyl-trans-dec-2-enoyl-ACP + H2O in the cytosol. 8-methyl-3-hydroxy-decanoyl-ACP hydro-lyase, encoded by unknown gene.
- 8-methyl-trans-dec-2-enoyl-ACP + H+ + NADH -> 8-methyl-decanoyl-ACP + NAD+ in the cytosol. 8-methyl-trans-dec-2-enoyl-ACPNAD+ oxidoreductase (A-specific), encoded by unknown gene.
- 8-methyl-decanoyl-ACP + H+ + Malonyl-[acyl-carrier protein] -> 10-methyl-3-oxo-dodecanoyl-ACP + acyl carrier protein + CO2 in the cytosol. 8-methyl-decanoyl-ACPmalonyl-[acyl-carrier-protein] C-acyltransferase (decarboxylating), encoded by g.2242.peg.1064 and g.2242.peg.203.
- 10-methyl-3-oxo-dodecanoyl-ACP + H+ + NADPH <-> 10-methyl-3-hydroxy-dodecanoyl-ACP + NADP+ in the cytosol. 10-methyl-3-oxo-dodecanoyl-ACPNADP+ oxidoreductase, encoded by g.2242.peg.1529.
- 10-methyl-3-hydroxy-dodecanoyl-ACP -> 10-methyl-trans-dodec-2-enoyl-ACP + H2O in the cytosol. 10-methyl-3-hydroxy-dodecanoyl-ACP hydro-lyase, encoded by unknown gene.
- 10-methyl-trans-dodec-2-enoyl-ACP + H+ + NADPH -> 10-methyl-dodecanoyl-ACP + NADP+ in the cytosol. 10mtddec2eACP[c][e]:nad[c]P+ oxidoreductase (A-specific), encoded by unknown gene.
- 4-methyl-pentanoyl-ACP + H+ + Malonyl-[acyl-carrier protein] -> 6-methyl-3-oxo-heptanoyl-ACP + acyl carrier protein + CO2 in the cytosol. 4-methyl-pentanoyl-ACPmalonyl-[acyl-carrier-protein] C-acyltransferase (decarboxylating), encoded by g.2242.peg.203 and g.2242.peg.1064.
- 6-methyl-3-oxo-heptanoyl-ACP + H+ + NADPH <-> 6-methyl-3-hydroxy-heptanoyl-ACP + NADP+ in the cytosol. 6-methyl-3-oxo-heptanoyl-ACPNADP+ oxidoreductase, encoded by g.2242.peg.1529.
- Butyryl-ACP (n-C4:0ACP) + H+ + Malonyl-[acyl-carrier protein] -> 3-Oxohexanoyl-[acyl-carrier protein] + acyl carrier protein + CO2 in the cytosol. 3-oxoacyl-[acyl-carrier-protein] synthase (n-C6:0) (EC 2.3.1.86), encoded by g.2242.peg.1064 and g.2242.peg.203.
- 3-Oxohexanoyl-[acyl-carrier protein] + H+ + NADPH <-> (R)-3-Hydroxyhexanoyl-[acyl-carrier protein] + NADP+ in the cytosol. 3-oxoacyl-[acyl-carrier-protein] reductase (n-C6:0) (EC 1.1.1.100, 2.3.1.-, 2.3.1.85), encoded by g.2242.peg.1529.
- 6-methyl-heptanoyl-ACP + H+ + Malonyl-[acyl-carrier protein] -> 8-methyl-3-oxo-nonanoyl-ACP + acyl carrier protein + CO2 in the cytosol. 6-methyl-heptanoyl-ACPmalonyl-[acyl-carrier-protein] C-acyltransferase (decarboxylating), encoded by g.2242.peg.203 and g.2242.peg.1064.
- 8-methyl-3-oxo-nonanoyl-ACP + H+ + NADPH <-> 8-methyl-3-hydroxy-nonanoyl-ACP + NADP+ in the cytosol. 8-methyl-3-oxo-nonanoyl-ACPNADP+ oxidoreductase, encoded by g.2242.peg.1529.
- H+ + Hexanoyl-ACP (n-C6:0ACP) + Malonyl-[acyl-carrier protein] -> 3-Oxooctanoyl-[acyl-carrier protein] + acyl carrier protein + CO2 in the cytosol. 3-oxoacyl-[acyl-carrier-protein] synthase (n-C8:0) (EC 2.3.1.86), encoded by g.2242.peg.203 and g.2242.peg.1064.
- 3-Oxooctanoyl-[acyl-carrier protein] + H+ + NADPH <-> (R)-3-Hydroxyoctanoyl-[acyl-carrier protein] + NADP+ in the cytosol. 3-oxoacyl-[acyl-carrier-protein] reductase (n-C8:0) (EC 1.1.1.100, 2.3.1.-, 2.3.1.85), encoded by g.2242.peg.1529.
- 8-methyl-nonanoyl-ACP + H+ + Malonyl-[acyl-carrier protein] -> 10-methyl-3-oxo-undecanoyl-ACP + acyl carrier protein + CO2 in the cytosol. 8-methyl-nonanoyl-ACPmalonyl-[acyl-carrier-protein] C-acyltransferase (decarboxylating), encoded by g.2242.peg.1064 and g.2242.peg.203.
- 10-methyl-3-oxo-undecanoyl-ACP + H+ + NADPH <-> 10-methyl-3-hydroxy-undecanoyl-ACP + NADP+ in the cytosol. 10-methyl-3-oxo-undecanoyl-ACPNADP+ oxidoreductase, encoded by g.2242.peg.1529.
- Acetoacetyl-ACP + 23 H+ + 7 Malonyl-[acyl-carrier protein] + 16 NADPH -> 7 acyl carrier protein + 7 CO2 + 8 H2O + 16 NADP+ + Octadecanoyl-ACP (n-C18:0ACP) in the cytosol. Fatty acid biosynthesis (n-C18:0), encoded by unknown gene.
- Acetyl-ACP + H+ + Malonyl-[acyl-carrier protein] -> acyl carrier protein + Acetoacetyl-ACP + CO2 in the cytosol. beta-ketoacyl-ACP synthase (EC 2.3.1.-, 2.3.1.179, 2.3.1.180), encoded by g.2242.peg.1064 and g.2242.peg.203.
- Acetoacetyl-ACP + H+ + NADPH <-> (3R)-3-Hydroxyacyl-[acyl-carrier protein] + NADP+ in the cytosol. 3-oxoacyl-[acyl-carrier-protein] reductase (n-C4:0) (EC 1.1.1.100), encoded by g.2242.peg.1529.
- 2 H+ + Malonyl-[acyl-carrier protein] + Myristoyl-ACP (n-C14:0ACP) + NADPH -> R-3-hydroxypalmitoyl-[acyl-carrier protein] + acyl carrier protein + CO2 + NADP+ in the cytosol. 3-hydroxy-palmetoyl-ACP synthesis, no gene assigned.
- H+ + NADH + trans-Dodec-2-enoyl-[acyl-carrier protein] -> Dodecanoyl-ACP (n-C12:0ACP) + NAD+ in the cytosol. enoyl-[acyl-carrier-protein] reductase (NADH) (n-C12:0) (EC 2.3.1.-), no gene assigned.
- H+ + NADH + trans-Tetradec-2-enoyl-[acyl-carrier protein] -> Myristoyl-ACP (n-C14:0ACP) + NAD+ in the cytosol. enoyl-[acyl-carrier-protein] reductase (NADH) (n-C14:0) (EC 2.3.1.-), no gene assigned.
- H+ + NADH + trans-Hexadec-2-enoyl-[acyl-carrier protein] -> NAD+ + Palmitoyl-ACP (n-C16:0ACP) in the cytosol. enoyl-[acyl-carrier-protein] reductase (NADH) (n-C16:0) (EC 1.3.1.9), no gene assigned.
- H+ + NADH + trans-octadec-2-enoyl-[acyl-carrier protein] -> NAD+ + Octadecanoyl-ACP (n-C18:0ACP) in the cytosol. enoyl-[acyl-carrier-protein] reductase (NADH) (n-C18:0) (EC 1.3.1.9), no gene assigned.
- But-2-enoyl-[acyl-carrier protein] + H+ + NADH -> Butyryl-ACP (n-C4:0ACP) + NAD+ in the cytosol. enoyl-[acyl-carrier-protein] reductase (NADH) (n-C4:0) (EC 2.3.1.-), no gene assigned.
- H+ + NADH + trans-Hex-2-enoyl-[acyl-carrier protein] -> Hexanoyl-ACP (n-C6:0ACP) + NAD+ in the cytosol. enoyl-[acyl-carrier-protein] reductase (NADH) (n-C6:0) (EC 2.3.1.-), no gene assigned.
- H+ + NADH + trans-Oct-2-enoyl-[acyl-carrier protein] -> NAD+ + Octanoyl-ACP (n-C8:0ACP) in the cytosol. enoyl-[acyl-carrier-protein] reductase (NADH) (n-C8:0) (EC 2.3.1.-), no gene assigned.
- (R)-3-hydroxybutanoyl-CoA(4-) <-> crotonoyl-CoA(4-) + H2O in the cytosol. 3-hydroxyacyl-CoA ((R)-3-hydroxybutanoyl-CoA), encoded by g.2242.peg.896.
- (S)-3-hydroxybutanoyl-CoA(4-) <-> crotonoyl-CoA(4-) + H2O in the cytosol. 3-hydroxyacyl-CoA dehydratase (3-hydroxybutanoyl-CoA) (EC 4.2.1.150, 4.2.1.17, 4.2.1.55), no gene assigned.
- ATP + CoA + tetradecanoate (n-C14:0) <-> AMP + Diphosphate + Tetradecanoyl-CoA (n-C14:0CoA) in the cytosol. fatty-acid--CoA ligase (tetradecanoate), encoded by g.2242.peg.24 or g.2242.peg.1218 or g.2242.peg.721.
- ATP + CoA + Hexadecanoate (n-C16:0) <-> AMP + Palmitoyl-CoA (n-C16:0CoA) + Diphosphate in the cytosol. fatty-acid--CoA ligase (hexadecanoate) (EC 6.2.1.3), encoded by g.2242.peg.24 or g.2242.peg.1218 or g.2242.peg.721.
- ATP + CoA + Hexadecenoate (n-C16:1) <-> AMP + Hexadecenoyl-CoA (n-C16:1CoA) + Diphosphate in the cytosol. Fatty-Acid- Coenzyme A Ligase (Hexadecenoate), encoded by g.2242.peg.1218 or g.2242.peg.24 or g.2242.peg.721.
- ATP + CoA + octadecanoate (n-C18:0) <-> AMP + Diphosphate + Stearoyl-CoA (n-C18:0CoA) in the cytosol. fatty-acid--CoA ligase (octadecanoate) (EC 6.2.1.3), encoded by g.2242.peg.1218 or g.2242.peg.24 or g.2242.peg.721.
- ATP + CoA + octadecenoate (n-C18:1) <-> AMP + Octadecenoyl-CoA (n-C18:1CoA) + Diphosphate in the cytosol. fatty-acid--CoA ligase (octadecenoate), encoded by g.2242.peg.1218 or g.2242.peg.24 or g.2242.peg.721.
- ATP + CoA + Fatty acid (Anteiso-C15:0) <-> fa4coa,Anteiso-C15:0 CoA Anteisopentadecanoyl-CoA + AMP + Diphosphate in the cytosol. fatty-acid--CoA ligase (ANTEISO15), encoded by g.2242.peg.721 or g.2242.peg.1218 or g.2242.peg.24.
- ATP + CoA + Fatty acid (Anteiso-C17:0) <-> fa12coa,Anteiso-C17:0 CoA Anteisoheptadecanoyl-CoA + AMP + Diphosphate in the cytosol. fatty-acid--CoA ligase (ANTEISO17), encoded by g.2242.peg.24 or g.2242.peg.1218 or g.2242.peg.721.
- ATP + CoA + Fatty acid (Iso-C14:0) <-> AMP + fa1coa,Iso-C14:0 CoA Isotetradecanoyl-CoA + Diphosphate in the cytosol. fatty-acid--CoA ligase (ISO14), encoded by g.2242.peg.1218 or g.2242.peg.24 or g.2242.peg.721.
- ATP + CoA + Fatty acid (Iso-C15:0) <-> AMP + fa3coa,Iso-C15:0 CoA Isopentadecanoyl-CoA + Diphosphate in the cytosol. fatty-acid--CoA ligase (ISO15), encoded by g.2242.peg.24 or g.2242.peg.1218 or g.2242.peg.721.
- ATP + CoA + Fatty acid (iso-C16:0) <-> AMP + fa6coa,Iso-C16:0 CoA Isohexadecanoyl-CoA + Diphosphate in the cytosol. fatty-acid--CoA ligase (ISO16), encoded by g.2242.peg.721 or g.2242.peg.1218 or g.2242.peg.24.
- ATP + CoA + Fatty acid (Iso-C17:0) <-> AMP + fa11coa, Iso-C17:0 CoA Isoheptadecanoyl-CoA + Diphosphate in the cytosol. fatty-acid--CoA ligase (ISO17), encoded by g.2242.peg.721 or g.2242.peg.1218 or g.2242.peg.24.
- Acetoacetyl-CoA + H+ + NADH <-> (S)-3-hydroxybutanoyl-CoA(4-) + NAD+ in the cytosol. 3-hydroxyacyl-CoA dehydrogenase (acetoacetyl-CoA) (EC 1.1.1.35), no gene assigned.

Subsystem: Fatty acid synthesis